iCN718 strain model 470.3348: Aminosugars metabolism
Organism: Acinetobacter baumannii strain 470.3348
9 reactions and 7 genes.

1. Glutamine-fructose-6-phosphate transaminase, EC 2.6.1.16
   D-Fructose 6-phosphate + L-Glutamine => D-Glucosamine 6-phosphate + L-Glutamate  (cytosol)
   Genes: ABAYE0089

2. Phosphoglucosamine mutase, EC 5.4.2.10
   D-Glucosamine 1-phosphate <=> D-Glucosamine 6-phosphate  (cytosol)
   Genes: ABAYE0167

3. Glucosamine-1-phosphate N-acetyltransferase, EC 2.3.1.157, 2.3.1.4
   Acetyl-CoA + D-Glucosamine 1-phosphate => N-Acetyl-D-glucosamine 1-phosphate + Coenzyme A + H+  (cytosol)
   Genes: ABAYE0090

4. UDP-N-acetylglucosamine diphosphorylase, EC 2.7.7.23
   N-Acetyl-D-glucosamine 1-phosphate + H+ + UTP C9H11N2O15P3 <=> Diphosphate + UDP-N-acetyl-D-glucosamine  (cytosol)
   Genes: ABAYE0090

5. UDP-N-acetyl-D-glucosamine 2-epimerase (Hydrolysis), EC 3.2.1.183, 5.1.3.14, 5.1.3.7
   H2O + UDP-N-acetyl-D-glucosamine <=> N-Acetyl-D-mannosamine + H+ + UDP C9H11N2O12P2  (cytosol)
   Genes: ABAYE0969

6. UDP-N-acetylglucosamine 2-epimerase, EC 5.1.3.14
   UDP-N-acetyl-D-glucosamine <=> UDP-N-acetyl-D-mannosamine  (cytosol)
   Genes: ABAYE0969

7. UDP-N-acetylglucosamine 1-carboxyvinyltransferase, EC 2.5.1.7
   Phosphoenolpyruvate + UDP-N-acetyl-D-glucosamine => Phosphate + UDP-N-acetyl-3-O-(1-carboxyvinyl)-D-glucosamine  (cytosol)
   Genes: ABAYE3133

8. UDP-N-acetylenolpyruvoylglucosamine reductase, EC 1.3.1.98
   H+ + Nicotinamide adenine dinucleotide phosphate - reduced + UDP-N-acetyl-3-O-(1-carboxyvinyl)-D-glucosamine => Nicotinamide adenine dinucleotide phosphate + UDP-N-acetylmuramate  (cytosol)
   Genes: ABAYE1526

9. Beta-N-acetylhexosaminidase, cytosol, EC 3.2.1.52
   N,N'-diacetylchitobiose + H2O => 2 N-Acetyl-D-glucosamine  (cytosol)
   Genes: ABAYE3272

Genes: ABAYE0089, ABAYE0167, ABAYE0090, ABAYE0969, ABAYE3133, ABAYE1526, ABAYE3272